# De Novo Triacylglycerol Biosynthesis TG(18:1(9Z)/22:1(13Z)/18:4(6Z,9Z,12Z,15Z)) (SMP0022344, PW023219)

Organism: Homo sapiens
Category: Metabolite Pathway / Metabolic

## Summary
A triglyceride (TG, triacylglycerol, TAG, or triacylglyceride) is an ester derived from glycerol and three fatty acids. Triglycerides are the main constituents of body fat in humans and other animals, as well as vegetable fat. They are also present in the blood to enable the bidirectional transference of adipose fat and blood glucose from the liver, and are a major component of human skin oils. (Wikipedia) De novo biosynthesis of triglycerides is also known as the phosphatidic acid pathway, and it is mainly associated with the liver and adipose tissue. All membrane-localized enzymes are coloured dark green in the image. First, dihydroxyacetone phosphate (or glycerone phosphate) from glycolysis is used by the cytosolic enzyme glycerol-3-phosphate dehydrogenase [NAD(+)] to synthesize sn-glycerol 3-phosphate. Second, the mitochondrial outer membrane enzyme glycerol-3-phosphate acyltransferase esterifies an acyl-group to the sn-1 position of sn-glycerol 3-phosphate to form 1-acyl-sn-glycerol 3-phosphate (lysophosphatidic acid or LPA). The next three steps are localized to the endoplasmic reticulum membrane. The enzyme 1-acyl-sn-glycerol-3-phosphate acyltransferase converts LPA into phosphatidic acid (1,2-diacyl-sn-glycerol 3-phosphate) by esterifying an acyl-group to the sn-2 position of the glycerol backbone. Next, magnesium-dependent phosphatidate phosphatase catalyzes the conversion of phosphatidic acid into diacylglycerol. Last, the enzyme diacylglycerol O-acyltransferase synthesizes triacylglycerol from diacylglycerol and a fatty acyl-CoA.

## Proteins
Glycerol-3-phosphate acyltransferase 1, mitochondrial (GPAM, Q9HCL2); Glycerol-3-phosphate dehydrogenase [NAD(+)], cytoplasmic (GPD1, P21695); 1-acyl-sn-glycerol-3-phosphate acyltransferase alpha (AGPAT1, Q99943); Diacylglycerol O-acyltransferase 1 (DGAT1, O75907); Phosphatidate phosphatase LPIN1 (LPIN1, Q14693)

## Metabolites
Coenzyme A; DG(18:1(9Z)/22:1(13Z)/0:0); Dihydroxyacetone phosphate; Erucoyl-CoA; Glycerol 3-phosphate; Hydrogen Ion; LPA(18:1(9Z)/0:0); NAD; NADH; Oleoyl-CoA; PA(18:1(9Z)/22:1(13Z)); Phosphate; Stearidonoyl-CoA; TG(18:1(9Z)/22:1(13Z)/18:4(6Z,9Z,12Z,15Z)); Water

## Steps
1. NADH + Dihydroxyacetone phosphate + Hydrogen Ion => NAD + Glycerol 3-phosphate; catalyst: Glycerol-3-phosphate dehydrogenase [NAD(+)], cytoplasmic (GPD1)
2. Oleoyl-CoA + Glycerol 3-phosphate => Coenzyme A + LPA(18:1(9Z)/0:0); catalyst: Glycerol-3-phosphate acyltransferase 1, mitochondrial (GPAM)
3. LPA(18:1(9Z)/0:0) + Erucoyl-CoA => Coenzyme A + PA(18:1(9Z)/22:1(13Z)); catalyst: 1-acyl-sn-glycerol-3-phosphate acyltransferase alpha (AGPAT1)
4. Water + PA(18:1(9Z)/22:1(13Z)) => DG(18:1(9Z)/22:1(13Z)/0:0) + Phosphate; catalyst: Phosphatidate phosphatase LPIN1 (LPIN1)
5. DG(18:1(9Z)/22:1(13Z)/0:0) + Stearidonoyl-CoA => Coenzyme A + TG(18:1(9Z)/22:1(13Z)/18:4(6Z,9Z,12Z,15Z)); catalyst: Diacylglycerol O-acyltransferase 1 (DGAT1)

## Linked pathways
Glycolysis via Dihydroxyacetone phosphate

## References
PMID 18238778, PMID 21873652, PMID 16214399, PMID 8944226, PMID 24549054, PMID 7772607, PMID 14702039, PMID 17974005